One subsystem of filtered-Reactions.tbl (DriesClose/Validation-PaRMMoSaHN), a genome-scale metabolic model of an organism or community that the file does not name: 21 reactions and 6 genes.

1. pyruvate:thiamin diphosphate acetaldehydetransferase (decarboxylating), EC 2.2.1.6, 4.1.3.18
   H+ + Pyruvate + TPP -> CO2 + 2-Hydroxyethyl-ThPP  (cytosol)
   Genes: BCPNCO_16165 or BCPNCO_18665 or BCPNCO_19235
   KEGG R00014; MetaNetX MNXR102428

2. rxn00544, EC 4.1.1.1
   TPP + Acetaldehyde <-> 2-Hydroxyethyl-ThPP  (cytosol)
   Genes: BCPNCO_19235
   KEGG R00755; MetaNetX MNXR102421

3. pyruvate carboxy-lyase (acetaldehyde-forming), EC 4.1.1.1
   H+ + Pyruvate -> CO2 + Acetaldehyde  (cytosol)
   Genes: BCPNCO_19235
   KEGG R00224; MetaNetX MNXR103379

4. Ethanol:NAD+ oxidoreductase, EC 1.1.1.1
   NAD + Ethanol <-> H+ + NADH + Acetaldehyde  (cytosol)
   Genes: BCPNCO_19285 or BCPNCO_19935
   KEGG R00754; MetaNetX MNXR95725

5. Glycerol:NAD+ oxidoreductase, EC 1.1.1.1
   NAD + Glycerol <-> H+ + NADH + D-Glyceraldehyde  (cytosol)
   Genes: BCPNCO_19285 or BCPNCO_19935
   KEGG R01036; MetaNetX MNXR95709

6. Retinol:NAD+ oxidoreductase, EC 1.1.1.1
   NAD + Retinol <-> H+ + NADH + Retinal  (cytosol)
   Genes: BCPNCO_19285 or BCPNCO_19935
   KEGG R02124; MetaNetX MNXR103439

7. Propane-1,3-diol:NAD+ 1-oxidoreductase, EC 1.1.1.1
   H+ + NADH + Propanal <-> NAD + Optal  (cytosol)
   Genes: BCPNCO_19285 or BCPNCO_19415 or BCPNCO_19935
   KEGG R02377; MetaNetX MNXR95727

8. Phenylethylalcohol:NAD+ oxidoreductase, EC 1.1.1.1
   NAD + 2-phenylethanol <-> H+ + NADH + alpha-Tolualdehyde  (cytosol)
   Genes: BCPNCO_19285 or BCPNCO_19935
   KEGG R02611; MetaNetX MNXR95722

9. 4-Hydroxyphenylethanol:NAD+ oxidoreductase, EC 1.1.1.1
   NAD + Tyrosol <-> H+ + NADH + 4-Hydroxyphenylacetaldehyde  (cytosol)
   Genes: BCPNCO_19285 or BCPNCO_19935
   KEGG R04304; MetaNetX MNXR108795

10. rxn03282, EC 1.1.1.1
   NAD + 5beta-Cholestane-3alpha,7alpha,26-triol <-> H+ + NADH + 3alpha,7alpha-Dihydroxy-5beta-cholestan-26-al  (cytosol)
   Genes: BCPNCO_19285 or BCPNCO_19935
   KEGG R04805; MetaNetX MNXR109129

11. 3,4-Dihydroxyphenylethyleneglycol:NAD+ oxidoreductase, EC 1.1.1.1
   NAD + 3,4-Dihydroxyphenylethyleneglycol <-> H+ + NADH + 3,4-Dihydroxymandelaldehyde  (cytosol)
   Genes: BCPNCO_19285 or BCPNCO_19935
   KEGG R04880; MetaNetX MNXR94833

12. 3-Methylbutanol:NAD(P) oxidoreductase, EC 1.1.1.1
   NAD + Isoamyl alcohol <-> H+ + NADH + 3-Methylbutanal  (cytosol)
   Genes: BCPNCO_19285 or BCPNCO_19935
   MetaNetX MNXR95720

13. 1-hydroxymethylnaphthalene:NAD+ oxidoreductase, EC 1.1.1.1
   NAD + 1-Naphthalenemethanol <-> H+ + NADH + 1-Naphthaldehyde  (cytosol)
   Genes: BCPNCO_19285 or BCPNCO_19935
   KEGG R06917; MetaNetX MNXR110642

14. (2-naphthyl)methanol:NAD+ oxidoreductase, EC 1.1.1.1
   NAD + (2-Naphthyl)methanol <-> H+ + NADH + 2-Naphthaldehyde  (cytosol)
   Genes: BCPNCO_19285 or BCPNCO_19935
   KEGG R06927; MetaNetX MNXR110652

15. Trichloroethanol:NAD+ oxidoreductase, EC 1.1.1.1
   H+ + NADH + Chloral hydrate -> H2O + NAD + Trichloroethanol  (cytosol)
   Genes: BCPNCO_19285 or BCPNCO_19935
   KEGG R07105; MetaNetX MNXR110813

16. alcophosphamide:NAD+ oxidoreductase, EC 1.1.1.1
   H+ + NADH + Aldophosphamide <-> NAD + Alcophosphamide  (cytosol)
   Genes: BCPNCO_19285 or BCPNCO_19935
   KEGG R08281; MetaNetX MNXR111836

17. 2-phenyl-1,3-propanediol monocarbamate:NAD+ oxidoreductase, EC 1.1.1.1
   NAD + 2-Phenyl-1,3-propanediol monocarbamate <-> H+ + NADH + 3-Carbamoyl-2-phenylpropionaldehyde  (cytosol)
   Genes: BCPNCO_19285 or BCPNCO_19935
   KEGG R08306; MetaNetX MNXR111858

18. 4-hydroxy-5-phenyltetrahydro-1,3-oxazin-2-one:NAD+ oxidoreductase, EC 1.1.1.1
   NAD + 4-Hydroxy-5-phenyltetrahydro-1,3-oxazin-2-one <-> H+ + NADH + 5-Phenyl-1,3-oxazinane-2,4-dione  (cytosol)
   Genes: BCPNCO_19285 or BCPNCO_19935
   KEGG R08310; MetaNetX MNXR111862

19. 4-Methyl-2-oxopentanoate decarboxylase, EC 4.1.1.1
   H+ + 4MOP -> CO2 + 3-Methylbutanal  (cytosol)
   Genes: BCPNCO_19235
   MetaNetX MNXR95033

20. trans-3-Chloro-2-propene-1-ol:NAD+ oxidoreductase, EC 1.1.1.1
   NAD + trans-3-Chloro-2-propene-1-ol <-> H+ + NADH + 3-Chloroallyl aldehyde  (cytosol)
   Genes: BCPNCO_19285 or BCPNCO_19935
   KEGG R05233; MetaNetX MNXR109409

21. cis-3-Chloro-2-propene-1-ol:NAD+ oxidoreductase, EC 1.1.1.1
   NAD + cis-3-Chloro-2-propene-1-ol <-> H+ + NADH + cis-3-Chloroallyl aldehyde  (cytosol)
   Genes: BCPNCO_19285 or BCPNCO_19935
   KEGG R05234; MetaNetX MNXR109410

Genes: BCPNCO_16165, BCPNCO_18665, BCPNCO_19235, BCPNCO_19285, BCPNCO_19935, BCPNCO_19415

Subsystem: pyruvate fermentation to ethanol II